blankName (saracardoso/Metabolic_Models): O-glycan metabolism
Organism: Homo sapiens
19 reactions and 33 genes.

- [protein] + serine => [protein]-L-serine + H2O in the cytosol. MAR07197, no gene assigned. Closed in the default model.
- [protein]-L-serine + UDP-N-acetyl-D-galactosamine => H+ + Tn-antigen + UDP in the Golgi apparatus. MAR07436 (EC 2.4.1.41), encoded by GALNT16 or GALNTL5 or GALNT7 or GALNT18 or GALNT3 or GALNT12 or GALNT8 or GALNT15 or GALNT5 or GALNT6 or GALNT1 or GALNT2 or GALNT13 or GALNT14 or GALNT10 or GALNTL6 or GALNT11 or GALNT9 or GALNT17 or GALNT4 or POC1B-GALNT4.
- Tn-antigen + UDP-N-acetylglucosamine => core 3 + H+ + UDP in the Golgi apparatus. MAR07174 (EC 2.4.1.147), encoded by B3GNT6.
- core 3 + UDP-N-acetylglucosamine => core 4 + H+ + UDP in the Golgi apparatus. MAR07175 (EC 2.4.1.148), encoded by GCNT3 or B3GNT6.
- Tn-antigen + UDP-N-acetylglucosamine => G00031 + H+ + UDP in the Golgi apparatus. MAR07180 (EC 2.4.1.102), encoded by GCNT3 or GCNT4 or GCNT1.
- G00031 + UDP-galactose => G00032 + H+ + UDP in the Golgi apparatus. MAR07181 (EC 2.4.1.-), encoded by B4GALT5.
- CMP-N-acetylneuraminate + Tn-antigen => CMP + H+ + sialyl-Tn antigen in the Golgi apparatus. MAR07183 (EC 2.4.99.3), encoded by ST6GALNAC1.
- Tn-antigen + UDP-galactose => H+ + T-antigen + UDP in the Golgi apparatus. MAR07438 (EC 2.4.1.122), encoded by C1GALT1 or C1GALT1C1.
- CMP-N-acetylneuraminate + T-antigen => CMP + H+ + sialyl-T antigen in the Golgi apparatus. MAR07171 (EC 2.4.99.4), encoded by ST3GAL1 or ST3GAL4 or ST3GAL2.
- CMP-N-acetylneuraminate + sialyl-T antigen => CMP + disialyl-T antigen + H+ in the Golgi apparatus. MAR07172 (EC 2.4.99.3), encoded by ST6GALNAC1.
- T-antigen + UDP-N-acetylglucosamine => core 2 + H+ + UDP in the Golgi apparatus. MAR07440 (EC 2.4.1.102), encoded by GCNT3 or GCNT4 or GCNT1.
- core 2 + UDP-N-acetylglucosamine => glcnac-alpha-1,4-core 2 + H+ + UDP in the Golgi apparatus. MAR08255 (EC 2.4.1.-), encoded by A4GNT. Closed in the default model.
- T-antigen + UDP-N-acetylglucosamine => glcnac-alpha-1,4-core 1 + H+ + UDP in the Golgi apparatus. MAR08254 (EC 2.4.1.-), encoded by A4GNT. Closed in the default model.
- Tn-antigen + UDP-N-acetyl-D-galactosamine => core 5 + H+ + UDP in the Golgi apparatus. MAR08256, no gene assigned. Closed in the default model.
- Tn-antigen + UDP-N-acetylglucosamine => core 6 + H+ + UDP in the Golgi apparatus. MAR08257, encoded by GCNT1.
- core 6 + UDP-galactose => F1alpha + H+ + UDP in the Golgi apparatus. MAR08258, no gene assigned.
- Tn-antigen + UDP-N-acetyl-D-galactosamine => core 7 + H+ + UDP in the Golgi apparatus. MAR08260, no gene assigned. Closed in the default model.
- Tn-antigen + UDP-galactose => core 8 + H+ + UDP in the Golgi apparatus. MAR08261, no gene assigned. Closed in the default model.
- UDP-N-acetyl-D-galactosamine + Protein-Linked Serine Or Threonine Residue (O-Glycosylation Site) => H+ + Tn-antigen + UDP in the Golgi apparatus. Galnac Transferase, Golgi Apparatus (EC 2.4.1.41), encoded by GALNT7 or GALNT3 or GALNT12 or GALNT8 or GALNT15 or GALNT5 or GALNT6 or GALNT1 or GALNT2 or GALNT13 or GALNT14 or GALNT10 or GALNT11 or GALNT9 or GALNT4. PMID 10767557, 12417297, 12507512, 12634319, 15147861, 9765313.

Genes: ST3GAL1, ST3GAL4, ST3GAL2, ST6GALNAC1, B3GNT6, GCNT3, GCNT4, GCNT1, B4GALT5, GALNT16, GALNTL5, GALNT7, GALNT18, GALNT3, GALNT12, GALNT8, GALNT15, GALNT5, GALNT6, GALNT1, GALNT2, GALNT13, GALNT14, GALNT10, GALNTL6, GALNT11, GALNT9, GALNT17, GALNT4, POC1B-GALNT4, C1GALT1, C1GALT1C1, A4GNT